Amino sugar and nucleotide sugar metabolism in Leptospira interrogans serovar Copenhageni
Subsystem of Leptospira interrogans serovar Copenhageni str. Fiocruz L1-130 (ModelSEED/ProjectNotebooks), a genome-scale metabolic model of Leptospira interrogans serovar Copenhageni. It holds 11 reactions and 12 genes.
The model file names no subsystems; reactions are grouped by the subsystem or pathway that their identifiers have in BiGG, VMH, KEGG or MetaCyc, so a group may be only a fragment of its pathway.

reaction | equation | compartment | EC | gene rule | PMID
rxn01485: D-Glucosamine 1-phosphate 1,6-phosphomutase | D-Glucosamine1-phosphate <-> D-Glucosamine phosphate | cytosol | 5.4.2.10 | GAP | -
rxn03638: Acetyl-CoA:D-glucosamine-1-phosphate N-acetyltransferase | D-Glucosamine1-phosphate + Acetyl-CoA -> H+ + N-Acetyl-D-glucosamine1-phosphate + CoA | cytosol | 2.3.1.157 | peg_413 | -
rxn00293: UTP:N-acetyl-alpha-D-glucosamine-1-phosphate uridylyltransferase | N-Acetyl-D-glucosamine1-phosphate + UTP <-> PPi + UDP-N-acetylglucosamine | cytosol | 2.7.7.23 | peg_413 | -
rxn00292: UDP-N-acetyl-D-glucosamine 2-epimerase | H2O + UDP-N-acetylglucosamine <-> UDP + N-Acetyl-D-mannosamine | cytosol | 3.2.1.183, 5.1.3.14 | peg_2073 | -
rxn01316: N-Acetylneuraminate pyruvate-lyase (pyruvate-phosphorylating) | N-Acetyl-D-mannosamine + H2O + Phosphoenolpyruvate -> H+ + Neu5Ac + Phosphate | cytosol | 2.5.1.56, 4.1.3.19 | peg_1363 | -
rxn00295: UDP-N-acetyl-D-glucosamine 4-epimerase | UDP-N-acetylglucosamine <-> UDP-N-acetyl-D-galactosamine | cytosol | 5.1.3.2, 5.1.3.7 | peg_2111 or peg_194 or peg_2137 or peg_2134 | -
rxn00297: UDP-N-acetyl-D-glucosamine 2-epimerase | UDP-N-acetylglucosamine <-> UDP-N-acetyl-D-mannosamine | cytosol | 5.1.3.14 | peg_2073 | -
rxn00461: Phosphoenolpyruvate:UDP-N-acetyl-D-glucosamine | Phosphoenolpyruvate + UDP-N-acetylglucosamine <-> H+ + UDP-N-acetylglucosamine enolpyruvate + Phosphate | cytosol | 2.5.1.7 | peg_3158 | -
rxn02285: UDP-N-acetylmuramate:NADP+ oxidoreductase | H+ + NADPH + UDP-N-acetylglucosamine enolpyruvate -> UDP-MurNAc + NADP | cytosol | 1.1.1.158, 1.3.1.98 | peg_3046 | -
rxn01750: CDPglucose 4,6-hydro-lyase | CDP-glucose -> H2O + CDP-4-dehydro-6-deoxy-D-glucose | cytosol | 4.2.1.45 | peg_2085 | -
rxn00016: Hexosaminidase | H2O + Chitobiose <-> 2 N-Acetyl-D-glucosamine | cytosol | 3.2.1.52 | peg_1376 | -